428 (emmaatlls/git_repository_emma), a genome-scale metabolic model of an organism or community that the file does not name: subsystems with one or two reactions
The model file names no subsystems; reactions are grouped by the subsystem or pathway that their identifiers have in BiGG, VMH, KEGG or MetaCyc, so a group may be only a fragment of its pathway.

Alternate Carbon
1. 1,3-propanediol dehydrogenase (13PPDH2_1)
   H+ + L-Lactaldehyde + NADPH ⇌ 1,3-Propanediol + NADP+  (cytosol)
   Genes: IHNGAE_01000
2. Manose epimerase (MANE)
   D-Mannose ⇌ D-Glucose  (cytosol)
   Genes: IHNGAE_01383

Benzoate degradation
1. 3-oxoadipyl-CoA thiolase (3OXCOAT), EC 2.3.1.16, 2.3.1.174
   CoA + 3-Oxoadipyl-CoA → Acetyl-CoA + Succinyl-CoA  (cytosol)
   Genes: IHNGAE_00105 or IHNGAE_03079 or IHNGAE_04414
2. 4 carboxymuconolactone decarboxylase (CMLDC), EC 4.1.1.44
   4-Carboxymuconolactone + H+ → 5-Oxo-4,5-dihydrofuran-2-acetate + CO2  (cytosol)
   Genes: IHNGAE_02017 or IHNGAE_02653

Urea cycle and metabolism of amino groups
1. 4-Aminobutyraldehyde:NAD+ oxidoreductase (4ABUTD), EC 1.2.1.3
   4-Aminobutanal + H2O + NADP+ ⇌ 4-Aminobutanoate + 2 H+ + NADPH  (cytosol)
   Genes: IHNGAE_04605

Aromatic Acid Breakdown
1. Aldehyde dehydrogenase  4 hydroxyphenylacetaldehyde  NAD (4HALDD), EC 1.2.1.53
   4-Hydroxyphenylacetaldehyde + H2O + NAD+ ⇌ 4-Hydroxyphenylacetate + 2 H+ + NADH  (cytosol)
2. OPET decarboxylase (OPETDC)
   5-Carboxy-2-oxohept-3-enedioate + H+ → 2-Hydroxyhepta-2-4-dienedioate + CO2  (cytosol)
   Genes: IHNGAE_04716

Cofactor and Prosthetic Group Biosynthesis, Thiamine Metabolism
1. 4 hydroxy benzyl alcohol dehydrogenase (4HBADH)
   4-Hydroxy-benzyl alcohol + NAD+ ⇌ 4-Hydroxybenzaldehyde + H+ + NADH  (cytosol)

Alternate Carbon and Nitrogen source, Hydroxy proline metabolism
1. 4 hydroxyproline epimerase (4HPROE)
   Trans 4 Hydroxy L proline ⇌ Cis 4 Hydroxy D proline  (cytosol)
   Genes: IHNGAE_02849

Amino acid metabolism: Valine, Leucine and Isoleucine biosynthesis
1. Acetolactate synthase (step 2) (ACLSb)
   2-(alpha-Hydroxyethyl)thiamine diphosphate + Pyruvate → (S)-2-Acetolactate + Thiamine diphosphate  (cytosol)
   Genes: IHNGAE_02931 or IHNGAE_03524 or IHNGAE_03525

Vitamins & Cofactor Biosynthesis
1. [acyl-carrier-protein] phosphodiesterase (ACPpds), EC 3.1.4.14
   Acyl carrier protein + H2O → Apoprotein + 2 H+ + Pantetheine 4'-phosphate  (cytosol)
   Genes: IHNGAE_03366
2. MNXR85327 (ADOCBIAH), EC 3.5.1.90
   Adenosyl cobinamide + H2O ⇌ Adenosyl-cobyric acid + 1-Aminopropan-2-ol  (cytosol)

Energy Production and Conversion
1. Acetyl-CoA synthetase (ACS_1)
   Acetate + ATP + CoA → Acetyl-CoA + AMP + Diphosphate  (cytosol)
   Genes: IHNGAE_02086

Alternate Carbon, Butanediol Metabolism
1. Acetoin dehydrogenase (ACTD2)
   R Acetoin + CoA + NAD+ → Acetaldehyde + Acetyl-CoA + H+ + NADH  (cytosol)
   Genes: IHNGAE_04346 or (IHNGAE_02608 and IHNGAE_03304)

Pyruvate Met
1. Acylphosphatase (2) (ACYP_2), EC 3.6.1.7
   Acetyl phosphate + H2O → Acetate + H+ + Phosphate  (cytosol)
   Genes: IHNGAE_00373

Purine synthesis
1. Adenosine kinase (ADNK3)
   Adenosine + GTP → AMP + GDP + H+  (cytosol)
   Genes: IHNGAE_04506
2. Adenosine kinase (ADNK4)
   Adenosine + DGTP → AMP + DGDP + H+  (cytosol)
   Genes: IHNGAE_04506

Coenzymes and prosthetic groups
1. 4 amino 5 hydroxymethyl 2 methylpyrimidine synthetase (AHMMPS_1)
   5-amino-1-(5-phospho-D-ribosyl)imidazole + H2O → 4-Amino-5-hydroxymethyl-2-methylpyrimidine + Glycolaldehyde + 0.5 O2 + Phosphate  (cytosol)
   Genes: IHNGAE_01339 or IHNGAE_01724

IMP Biosynthesis
1. Phosphoribosylaminoimidazole carboxylase (AIRCr), EC 4.1.1.21
   5-amino-1-(5-phospho-D-ribosyl)imidazole + CO2 ⇌ 5-amino-1-(5-phospho-D-ribosyl)imidazole-4-carboxylate + H+  (cytosol)
   Genes: IHNGAE_00029

Glycerolipid metabolism
1. Alcohol dehydrogenase  glycerol  NADP (ALCD19y), EC 1.1.1.2, 1.1.1.21, 1.1.1.372, 1.1.1.72
   D-Glyceraldehyde + H+ + NADPH ⇌ Glycerol + NADP+  (cytosol)
   Genes: IHNGAE_00064 or IHNGAE_02814
2. D-Glyceraldehyde dehydrogenase (GLYALDDr), EC 1.2.1.3
   D-Glyceraldehyde + H2O + NAD+ → (R)-Glycerate + 2 H+ + NADH  (cytosol)
   Genes: IHNGAE_03563 or IHNGAE_04453 or IHNGAE_04605

1 2 Propanediol Catabolism
1. Alcohol dehydrogenase Propanal (ALCD3ir), EC 1.1.1.1, 1.1.1.2, 1.1.1.202, 1.1.1.21, 1.1.1.51
   H+ + NADH + Propanal ⇌ NAD+ + 1-Propanol  (cytosol)
   Genes: IHNGAE_03254

Ubiquinone Biosynthesis
1. S-adenosylmethione:2-demthylmenaquinone methyltransferase (menaquinone 8) (AMMQT8)
   2-Demethylmenaquinone 8 + S-Adenosyl-L-methionine + H+ → S-Adenosyl-L-homocysteine + Menaquinol 8  (cytosol)
   Genes: IHNGAE_01568

beta-Alanine metabolism
1. Nalpha-(beta-alanyl)-L-histidine hydrolase IR (NBAHH_ir)
   L-Carnosine + H2O → Beta-Alanine + L-Histidine  (cytosol)
   Genes: IHNGAE_00336 or IHNGAE_02579 or IHNGAE_05041
2. B alanine pyruvate aminotransferase (APATr), EC 2.6.1.18
   Beta-Alanine + Pyruvate ⇌ L-Alanine + Malonate semialdehyde  (cytosol)
   Genes: IHNGAE_00301

Cofactor and Prosthetic Group Biosynthesis, Pantothenate and CoA Biosynthesis
1. ATP:pantetheine-4'-phosphate adenylyltransferase (APPAT), EC 2.7.7.3
   ATP + H+ + Pantetheine 4'-phosphate → Dephospho-CoA + Diphosphate  (cytosol)
   Genes: IHNGAE_04363

Urea cycle/amino group metabolism
1. Arginase (ARGN), EC 3.5.3.1
   L-Arginine + H2O → Ornithine + Urea  (cytosol)
   Genes: IHNGAE_00015

Alternate Carbon and Nitrogen source, Nucleotide Metabolism
1. Beta ureidopropionase (BUP)
   3-Ureidoisobutyrate + H2O + 2 H+ → L-3-Amino-isobutanoate + CO2 + Ammonium  (cytosol)
   Genes: IHNGAE_00514

ROS Detoxification
1. Catalase (CAT), EC 1.11.1.21, 1.11.1.6
   2 Hydrogen peroxide → 2 H2O + O2  (cytosol)
   Genes: IHNGAE_02807 or IHNGAE_04104
2. Superoxide dismutase (SPODM), EC 1.15.1.1
   2 H+ + 2 Superoxide anion → Hydrogen peroxide + O2  (cytosol)
   Genes: IHNGAE_03027 or IHNGAE_03147 or IHNGAE_03210

Aromatic Compounds Degradation, Toluene Pathway
1. Catechol 2 3 dioxygenase (CAT23DOX), EC 1.13.11.2
   Catechol + O2 → 2-Hydroxymuconate semialdehyde  (cytosol)
2. 2 hydroxymuconic semi aldehyde (HMSH), EC 3.7.1.9
   2-Hydroxymuconate semialdehyde + H2O → Formate + 2 H+ + 2-Oxopent-4-enoate  (cytosol)

Carbon metabolism
1. MNXR26399 (COCO2)
   Carbon monoxide + 2 Oxidized ferredoxin + H2O ⇌ CO2 + 2 Reduced ferredoxin + 2 H+  (cytosol)
   Genes: IHNGAE_01866 and IHNGAE_01867 and IHNGAE_01868

Sulfite metabolism
1. Cyanide sulfurtransferase (CYANST), EC 2.8.1.1
   Hydrogen cyanide + Thiosulfate → H+ + Sulfite + Thiocyanate  (cytosol)
   Genes: IHNGAE_01189 or IHNGAE_01839 or IHNGAE_02831 or IHNGAE_04357

Fatty acid biosynthesis
1. PE160 desaturase  pe C160  pe C161d9 (DESATPE160)
   2 H+ + 2 NADPH + 2 O2 + Phosphatidylethanolamine (dihexadecanoyl, n-C16:0) → 4 H2O + 2 NADP+ + Phosphatidylethanolamine (dihexadec-9enoyl, n-C16:1)  (cytosol)
   Genes: IHNGAE_04199
2. PG160 desaturase  pg C160  pg C161d9 (DESATPG160)
   2 H+ + 2 NADPH + 2 O2 + Phosphatidylglycerol (dihexadecanoyl, n-C16:0) → 4 H2O + 2 NADP+ + Phosphatidylglycerol (dihexadec-9-enoyl, n-C16:1)  (cytosol)
   Genes: IHNGAE_04199

Phenylacetyl-CoA pathway
1. 1,2-Dihydroxy-1,2-dihydrophenylacetyl-CoA Hydratase/Isomerase/Ketothiolase complex (DHPACCOAHIT)
   1,2-Dihydroxy-1,2-dihydrophenylacetyl-CoA + CoA + 2 H2O → (3S)-3-Hydroxyadipyl-CoA + Acetyl-CoA + Hydrogen + H+  (cytosol)
   Genes: IHNGAE_04414 and IHNGAE_04591 and IHNGAE_04915
2. 3-hydroxyadipyl-CoA dehydrogenase (HADPCOADH)
   (3S)-3-Hydroxyadipyl-CoA → Hydrogen + 3-Oxoadipyl-CoA  (cytosol)
   Genes: IHNGAE_01418

Inositol Metabolism
1. D-2,3-Diketo 4-deoxy-epi-inositol dehydratase (DKDID), EC 3.7.1
   D-2,3-Diketo 4-deoxy-epi-inositol + H2O → 2-Deoxy-5-keto-D-gluconic acid + H+  (cytosol)
2. Methylmalonate-semialdehyde dehydrogenase (malonic semialdehyde) (MMSAD3), EC 1.2.1.18, 1.2.1.27
   CoA + Malonate semialdehyde + NAD+ → Acetyl-CoA + CO2 + NADH  (cytosol)
   Genes: IHNGAE_00302 or IHNGAE_03135 or IHNGAE_03647

Methane metabolism
1. Formate dehydrogenase (FDH), EC 1.2.1.2
   Formate + NAD+ → CO2 + NADH  (cytosol)
   Genes: IHNGAE_04290 or IHNGAE_04301 or (IHNGAE_01009 and IHNGAE_04290) or (IHNGAE_04290 and IHNGAE_04301) or (IHNGAE_04292 and IHNGAE_04295)

Energy Metabolism
1. Formate Dehydrogenase (menaquinone-8) (periplasm) 2 protons (FDH5r2pp), EC 1.2.2.1
   Formate [periplasm] + 3 H+ [cytosol] + Menaquinone 8 [cytosol] → CO2 [periplasm] + 2 H+ [periplasm] + Menaquinol 8 [cytosol]
   Genes: IHNGAE_04295

Photosynthesis
1. Ferredoxin---NADP+ reductase (FNOR), EC 1.18.1.2
   2 Reduced ferredoxin + H+ + NADP+ ⇌ 2 Oxidized ferredoxin + NADPH  (cytosol)
   Genes: IHNGAE_04596 or (IHNGAE_02049 and IHNGAE_04596)

PEP-dependent transporter
1. FUCpts
   L-fuculose [extracellular space] + Phosphoenolpyruvate [cytosol] → L-Fuculose 1-phosphate [cytosol] + Pyruvate [cytosol]
2. D-sorbitol transport via PEP:Pyr PTS (SBTpts)
   Phosphoenolpyruvate [cytosol] + D-Sorbitol [extracellular space] → Pyruvate [cytosol] + D-Sorbitol 6-phosphate [cytosol]
   Genes: IHNGAE_00818 or (IHNGAE_00817 and IHNGAE_00818)

Galactose metabolism
1. Galactose-6-phosphate isomerase (GAL6PI)
   D-Galactose 6-phosphate ⇌ D-Tagatose 6-phosphate  (cytosol)
2. Aldose 1-epimerase (galactose) (GALM2), EC 5.1.3.3
   Beta D-Galactose → D-Galactose  (cytosol)
   Genes: IHNGAE_04444

Vitamin B12 and protoheme metabolism
1. GDOCBIK
   Adenosyl cobinamide + GTP ⇌ Adenosyl cobinamide phosphate + GDP + H+  (cytosol)

Membrane Metabolism
1. GGLUCT2
   5 L Glutamyl L alanine → 5-Oxoproline + L-Alanine  (cytosol)

Amino acid metabolism: Alanine, Aspartate and Glutamate metabolism
1. Glutamate synthase (ferredoxin) (GLUSfx)
   2-Oxoglutarate + 2 Reduced ferredoxin + L-Glutamine + 2 H+ → 2 Oxidized ferredoxin + 2 L-Glutamate  (cytosol)
   Genes: IHNGAE_05100

Calvin cycle/Pentose phosphate pathway
1. Glyoxalase I; Ni-dependent (GLYOX_1), EC 4.4.1.5
   (R)-S-Lactoylglutathione ⇌ Reduced glutathione + Methylglyoxal  (cytosol)
   Genes: IHNGAE_03030

Hydrogen production
1. Bidirectional [NiFe] Hydrogenase (H2ASE_syn), EC 1.12.1.3, 1.12.1.5
   H+ + NADPH ⇌ Hydrogen + NADP+  (cytosol)
   Genes: IHNGAE_04302

Stickland Reaction
1. Branched-chain-amino-acid transaminase (ILETA2)
   (S)-3-Methyl-2-oxopentanoate + L-Glutamate ⇌ 2-Oxoglutarate + L-Isoleucine  (cytosol)
   Genes: IHNGAE_00716
2. OIVD2E
   (S)-3-Methyl-2-oxopentanoate + CoA + 4 H+ + NAD+ → CO2 + 2-methylbutanoyl-CoA + NADH  (cytosol)

Fatty acid elongation
1. B-ketoacyl synthetase (palmitate, n-C16:0) (KAS8), EC 2.3.1.41, 2.3.1.85
   Acetyl-CoA + 20 H+ + 7 Malonyl CoA + 14 NADPH → 7 CO2 + 8 CoA + 6 H2O + Hexadecanoate (n-C16:0) + 14 NADP+  (cytosol)
   Genes: IHNGAE_04540

Starch and sucrose metabolism
1. MNXR86162 (PEPA)
   Maltose + Phosphate → H2O + Maltose 6'-phosphate  (cytosol)
   Genes: IHNGAE_04037
2. Maltose 6  phosphate glucosidase (MAL6PG), EC 3.2.1.122
   H2O + Maltose 6'-phosphate ⇌ D-Glucose 6-phosphate + D-Glucose  (cytosol)

Cofactor and Prosthetic Group Biosynthesis, Terpenoid backbone biosynthesis
1. 2-C-methyl-D-erythritol 4-phosphate cytidylyltransferase (MEPCT_1)
   2-C-methyl-D-erythritol 4-phosphate + CTP + H+ → 4-(cytidine 5'-diphospho)-2-C-methyl-D-erythritol + Diphosphate  (cytosol)
   Genes: IHNGAE_02326

Cysteine and methionine metabolism
1. METRR
   L-Methionine ⇌ D-Methionine  (cytosol)
   Genes: IHNGAE_01128

Inositol phosphate metabolism
1. Myo Inositol 1 phosphate synthase (MI1PS), EC 5.5.1.4
   D-Glucose 6-phosphate → 1D-myo-Inositol 1-phosphate  (cytosol)
   Genes: IHNGAE_04064

Nicotinate and nicotinamide metabolism
1. NAPRTase (rev) (NAPRT), EC 2.4.2.11
   H+ + Nicotinate + 5-Phospho-alpha-D-ribose 1-diphosphate ⇌ Nicotinate D-ribonucleotide + Diphosphate  (cytosol)
   Genes: IHNGAE_01458

Channel-type facilitator
1. Nitrite transport, extracellular (NARK)
   Nitrite [cytosol] ⇌ Nitrite [extracellular space]
   Genes: IHNGAE_02570
2. Cation Diffusion Facilitator (Cdf) Tcdb:2.A.4.2.3 (r2465_1)
   Zinc [extracellular space] → Zinc [cytosol]
   Genes: IHNGAE_01761 or IHNGAE_02071

Other
1. Ammomnium proton dissociation (NH3c)
   H+ + Ammonia ⇌ Ammonium  (cytosol)
   Genes: none (spontaneous)

Biomass and maintenance functions
1. Nucleoside-triphosphatase (ATP) (NTP1), EC 3.6.1.15, 3.6.1.3, 3.6.1.5, 3.6.1.8, 3.6.3.1, 3.6.3.10, 3.6.3.11, 3.6.3.12, 3.6.3.14, 3.6.3.15, 3.6.3.16, 3.6.3.17, 3.6.3.18, 3.6.3.19, 3.6.3.2, 3.6.3.20, 3.6.3.21, 3.6.3.22, 3.6.3.23, 3.6.3.24, 3.6.3.25, 3.6.3.26, 3.6.3.27, 3.6.3.28, 3.6.3.29, 3.6.3.3, 3.6.3.30, 3.6.3.31, 3.6.3.32, 3.6.3.33, 3.6.3.34, 3.6.3.35, 3.6.3.36, 3.6.3.37, 3.6.3.38, 3.6.3.39, 3.6.3.4, 3.6.3.40, 3.6.3.41, 3.6.3.42, 3.6.3.43, 3.6.3.44, 3.6.3.46, 3.6.3.47, 3.6.3.48, 3.6.3.49, 3.6.3.5, 3.6.3.50, 3.6.3.51, 3.6.3.52, 3.6.3.53, 3.6.3.54, 3.6.3.6, 3.6.3.7, 3.6.3.8, 3.6.3.9, 3.6.4.1, 3.6.4.10, 3.6.4.11, 3.6.4.12, 3.6.4.13, 3.6.4.2, 3.6.4.3, 3.6.4.4, 3.6.4.5, 3.6.4.6, 3.6.4.7, 3.6.4.8, 3.6.4.9
   ATP + H2O → ADP + H+ + Phosphate  (cytosol)
   Genes: IHNGAE_03997 or IHNGAE_04173
2. ATP maintenance requirement (ATPM), EC 3.6.1.15, 3.6.1.3, 3.6.1.5
   ATP + H2O → ADP + H+ + Phosphate  (cytosol)

D-Arginine and D-ornithine metabolism
1. ORNR
   Ornithine → D-Ornithine  (cytosol)
   Genes: IHNGAE_01128

ORN transport
1. Ornithine transport via ABC system (ORNabc), EC 3.6.3.21
   ATP [cytosol] + H2O [cytosol] + Ornithine [extracellular space] → ADP [cytosol] + H+ [cytosol] + Ornithine [cytosol] + Phosphate [cytosol]
   Genes: IHNGAE_02939

Photorespiration/Glyoxylate Degredation
1. Oxalate decarboxylase (OXADC), EC 4.1.1.2
   H+ + Oxalate → CO2 + Formate  (cytosol)
   Genes: IHNGAE_03747

Pantothenate and CoA biosynthesis
1. Pantoate---beta-alanine ligase (PBAL), EC 6.3.2.1
   Beta-Alanine + ATP + (R)-Pantoate → AMP + H+ + (R)-Pantothenate + Diphosphate  (cytosol)
   Genes: IHNGAE_04345

Porphyrin and chlorophyll metabolism
1. PC2DHG
   Dihydrosirohydrochlorin + NADP+ → H+ + NADPH + Sirohydrochlorin  (cytosol)

Gluconeogenesis
1. Pyruvate dehydrogenase (lipoamide) (PDHa), EC 1.2.4.1
   H+ + Lipoamide + Pyruvate → S-Acetyldihydrolipoamide + CO2  (cytosol)
   Genes: IHNGAE_02931
2. Pyruvate dehydrogenase (dihydrolipoamide) reversible (PDHbr), EC 2.3.1.12, 2.3.1.168
   S-Acetyldihydrolipoamide + CoA ⇌ Acetyl-CoA + Dihydrolipoamide  (cytosol)

Aromatic Compounds Degradation, Phenylacetyl CoA Catabolom
1. Phenethylamine pqq  oxidoreductase  deaminating (PEAMNO2pp)
   H2O + Phenethylamine + Pyrroloquinoline-quinone → Ammonium + Phenylacetaldehyde + Reduced pyrroloquinoline-quinone  (periplasm)
   Genes: IHNGAE_02701

Aromatic Compounds Degradation, Homogentisate pathway
1. L Phenylalanine tetrahydrobiopterinoxygen oxidoreductase  Tetrahydromonapterin (PHETHPTOX3)
   O2 + L-Phenylalanine + Tetrahydromonapterin → Dihydromonapterin + H2O + L-Tyrosine  (cytosol)
   Genes: IHNGAE_01171

Inorganic polyphosphates metabolism
1. Polyphosphate utilization  GDP dependent (PPK50_B)
   47 GDP + Polyphosphate 50 → 47 GTP + Inorganic triphosphate  (cytosol)
   Genes: IHNGAE_03609
2. Polyphosphate kinase  PolyP synthesis (PPK50r)
   47 ATP + Inorganic triphosphate ⇌ 47 ADP + Polyphosphate 50  (cytosol)
   Genes: IHNGAE_03609

Translation
1. Pseudouridylate synthase (PSUDS)
   Alpha-D-Ribose 5-phosphate + Uracil → H2O + Pseudouridine 5 phosphate  (cytosol)
   Genes: IHNGAE_02829 or IHNGAE_03732

Pyridoxine Metabolism
1. Pyridoxal oxidase (PYDXO), EC 1.4.3.5
   2 Hydrogen peroxide + Pyridoxamine → 2 H2O + Ammonium + 0.5 O2 + Pyridoxal  (cytosol)
   Genes: IHNGAE_03021

Oxidoreduction of electron transfer metabolites
1. Succinyl-coA reductase (NADPH) (SSCOARy), EC 1.2.1.76
   H+ + NADPH + Succinyl-CoA ⇌ CoA + NADP+ + Succinic semialdehyde  (cytosol)
   Genes: IHNGAE_04707

Thiamine metabolism
1. Thiazole synthesis from xylulose (THZSN_1)
   L-Cysteine + 1-deoxy-D-xylulose + Oxidized ferredoxin + L-Tyrosine → 4-Hydroxy-benzyl alcohol + 4-Methyl-5-(2-hydroxyethyl)-thiazole + CO2 + Reduced ferredoxin + H2O + 2 H+ + Ammonium + Pyruvate  (cytosol)
   Genes: IHNGAE_03476

Aminosugar metabolism
1. UDP-N-acetyl-D-glucosamine 2-epimerase (Hydrolysis) (UAG2EMA), EC 3.2.1.183, 5.1.3.14, 5.1.3.7
   H2O + UDP-N-acetyl-D-glucosamine ⇌ N-Acetyl-D-mannosamine + H+ + UDP  (cytosol)
   Genes: IHNGAE_03404

Cell Wall/Membrane/Envelope Metabolism
1. UDP-N-acetylglucosamine 1-carboxyvinyltransferase (UAGCVT_1)
   Phosphoenolpyruvate + UDP-N-acetyl-D-glucosamine → Phosphate + UDP-N-acetyl-3-O-(1-carboxyvinyl)-D-glucosamine  (cytosol)
   Genes: IHNGAE_01642

UREA CYCLE
1. Urease (UREA), EC 3.5.1.5
   H2O + 2 H+ + Urea → CO2 + 2 Ammonium  (cytosol)
   Genes: (IHNGAE_01631 and IHNGAE_01633 and IHNGAE_01635) or (IHNGAE_01627 and IHNGAE_01628 and IHNGAE_01629 and IHNGAE_01631 and IHNGAE_01633 and IHNGAE_01634 and IHNGAE_01635 and IHNGAE_01658)